Glycerophospholipid metabolism in Nocardia donostiensis
Subsystem of 1538463.5 (emmamglass/ProbioticsAndWomensHealth), a genome-scale metabolic model of Nocardia donostiensis. It holds 20 reactions and 21 genes.
The model file names no subsystems; reactions are grouped by the subsystem or pathway that their identifiers have in BiGG, VMH, KEGG or MetaCyc, so a group may be only a fragment of its pathway.
The model names genes by KEGG entries, such as dal:Dalk_2094. These are probably homologs, not this organism's own genes.

- L-1-Lysophosphatidylethanolamine + H2O ⇌ Carboxylic acid + H+ + Glycerophosphoethanolamine in the cytosol. L-2-Lysophosphatidylethanolamine aldehydohydrolase (EC 3.1.1.5), encoded by dal:Dalk_2094.
- L-2-Lysophosphatidylethanolamine + H2O ⇌ Carboxylic acid + H+ + Glycerophosphoethanolamine in the cytosol. 1-Acyl-sn-glycero-3-phosphoethanolamine aldehydohydrolase (EC 3.1.1.5), encoded by dal:Dalk_2094.
- 2-Lysolecithin + H2O ⇌ Carboxylic acid + H+ + Glycerophosphocholine in the cytosol. 2-Lysophosphatidylcholine Acylhydrolase (EC 3.1.1.5), encoded by dal:Dalk_2094.
- Glycerophosphocholine + H2O → Choline + H+ + Glycerol-3-phosphate in the cytosol. Sn-Glycero-3-Phosphocholine Glycerophosphohydrolase (EC 3.1.4.2, 3.1.4.46), encoded by dva:DAD186_20950 or nbr:O3I_000410.
- NAD + Glycerol-3-phosphate ⇌ NADH + H+ + Glycerone-phosphate in the cytosol. 1.1.1.8-RXN (EC 1.1.1.94), encoded by nbr:O3I_031675.
- NADP + Glycerol-3-phosphate ⇌ NADPH + H+ + Glycerone-phosphate in the cytosol. Glycerol-3-Phosphate Dehydrogenase (Nad(P)+)-(Nadp) (EC 1.1.1.94), encoded by nbr:O3I_031675.
- FAD + Glycerol-3-phosphate ⇌ Glycerone-phosphate + FADH2 in the cytosol. RXN-6841 (EC 1.1.5.3, 1.1.99.5), encoded by ncy:NOCYR_1405 or metu:GNH96_04090 or nfa:NFA_9720.
- Glycerol-3-phosphate + CDP-diacylglycerol ⇌ Phosphatidylglycerophosphate + CMP + H+ in the cytosol. CDPdiacylglycerol:sn-glycerol-3-phosphate 3-phosphatidyltransferase (EC 2.7.8.5), encoded by ncy:NOCYR_3608 or ncy:NOCYR_3736.
- H2O + Lecithin ⇌ H+ + Choline + 1,2-diacyl-sn-glycerol 3-phosphate in the cytosol. Phosphatidylcholine phosphatidohydrolase (EC 3.1.4.4), encoded by eba:ebA6946.
- H2O + Phosphatidylethanolamine ⇌ H+ + Aminoethanol + 1,2-diacyl-sn-glycerol 3-phosphate in the cytosol. Phosphatidylethanolamine phosphatidohydrolase (EC 3.1.4.4), encoded by eba:ebA6946.
- Aminoethanol → Acetaldehyde + NH3 in the cytosol. Ethanolamine Ammonia-Lyase (Acetaldehyde-Forming) (EC 4.3.1.7), encoded by noz:DMB37_08350 or nah:F5544_29485.
- CTP + 1,2-diacyl-sn-glycerol 3-phosphate ⇌ PPi + CDP-diacylglycerol in the cytosol. CTP:phosphatidate cytidyltransferase (EC 2.7.7.41), encoded by ncy:NOCYR_3843.
- CDP-diacylglycerol + Phosphatidylglycerol ⇌ Cardiolipin + CMP + H+ in the cytosol. Cdp-Diacylglycerol:Phosphatidylglycerol 3-Phosphatidyltransferase (EC 2.7.8.-), encoded by ncy:NOCYR_2562 or frp:AX769_01730.
- 2 Phosphatidylglycerol ⇌ Glycerol + Cardiolipin in the cytosol. cardiolipin synthase (EC 2.7.8.-), encoded by xph:XppCFBP6546_13635 or caba:SBC2_45820 or sgu:SGLAU_31300.
- 3-Lysolecithin + H2O ⇌ H+ + Glycerophosphocholine + Fatty acid in the cytosol. 2-Acyl-sn-glycero-3-phosphocholine acylhydrolase (EC 3.1.1.5), encoded by dal:Dalk_2094.
- Glycerophosphoethanolamine + H2O → Glycerol-3-phosphate + Aminoethanol + H+ in the cytosol. Glycerophosphodiester phosphodiesterase (Glycerophosphoethanolamine) (EC 3.1.4.2, 3.1.4.46), encoded by dva:DAD186_20950 or nbr:O3I_000410.
- ps_BS + H+ ⇌ CO2 + Phosphatidylethanolamine in the cytosol. Phsophatidyl-L-serine carboxy-lyase (EC 4.1.1.65), encoded by lbl:LBL_1850 or ncy:NOCYR_5106.
- Phosphatidylethanolamine + S-Adenosyl-L-methionine ⇌ Phosphatidyl-N-methylethanolamine + S-Adenosyl-homocysteine + H+ in the cytosol. S-Adenosyl-L-methionine:phosphatidylethanolamine N-methyltransferase (EC 2.1.1.17), encoded by chri:DK842_09400.
- Phosphatidyl-N-dimethylethanolamine + S-Adenosyl-L-methionine ⇌ Lecithin + S-Adenosyl-homocysteine + H+ in the cytosol. S-Adenosyl-L-Methionine:Phosphatidyl-N-Dimethylethanolamine N-Methyltransferase (EC 2.1.1.71), encoded by chri:DK842_09400.
- S-Adenosyl-L-methionine + Phosphatidyl-N-methylethanolamine ⇌ S-Adenosyl-homocysteine + H+ + Phosphatidyl-N-dimethylethanolamine in the cytosol. Phosphatidyl-N-Methylethanolamine N-Methyltransferase (EC 2.1.1.71), encoded by chri:DK842_09400.